One subsystem of AGORA2 Bacillus cereus 172560W, a genome-scale metabolic model of Bacillus cereus 172560W, version 2.01: 4 reactions and 10 genes.

reaction | equation | compartment | EC | gene rule | PMID
Retinol Dehydrogenase (All-Trans) | NAD+ + All-trans-Retinol <-> H+ + NADH + All-trans-Retinal | cytosol | 1.1.1.1, 1.1.1.105 | WP_001158676.1 or BCERE0005_RS20525 or BCERE0005_RS10310 or WP_000644610.1 or WP_000645243.1 or WP_000901746.1 or BCERE0005_RS12010 | -
Retinol Isomerase (11-Cis) | All-trans-Retinol <-> 11-cis-retinol | cytosol | 5.2.1.7 | WP_001231038.1 | -
Long-Chain-Alcohol O-Fatty-Acyltransferase | Palmitoyl-CoA (n-C16:0CoA) + 11-cis-retinol <-> 11-Cis-Retinyl-Palmitate + CoA | cytosol | 2.3.1.75, 2.3.1.76, 2.3.1.135 | BCERE0005_RS25360 or WP_000067225.1 | -
Acyl-CoA:retinol O-acyltransferase | Acyl coenzyme A + All-trans-Retinol <-> Retinyl Ester + CoA + H+ | cytosol | - | BCERE0005_RS25360 or WP_000067225.1 | -

Genes: BCERE0005_RS25360, WP_000067225.1, WP_001158676.1, BCERE0005_RS20525, BCERE0005_RS10310, WP_000644610.1, WP_000645243.1, WP_000901746.1, BCERE0005_RS12010, WP_001231038.1

Subsystem: Vitamin A metabolism